Histidine metabolism - Bacillus sp. BS34A
KEGG pathway bacl00340
Organism: Bacillus sp. BS34A (Prokaryotes > Bacteria > Bacilli > Bacillus)
Genes are placed on KEGG's reference pathway by orthology. The organism may not use every step.
Class: Metabolism > Amino acid metabolism

[Histidine biosynthesis, PRPP => histidine (module M00026, complete in this genome)]
(1) 5-Phospho-alpha-D-ribose 1-diphosphate <=> 1-(5-Phospho-D-ribosyl)-ATP. 1-(5-Phospho-D-ribosyl)-ATP + Diphosphate <=> ATP + 5-Phospho-alpha-D-ribose 1-diphosphate (R01071, EC 2.4.2.17). Catalysed by ATP phosphoribosyltransferase: hisG (BS34A_38020); ATP phosphoribosyltransferase regulatory subunit: hisZ (BS34A_38030).
(2) 1-(5-Phospho-D-ribosyl)-ATP => Phosphoribosyl-AMP. 1-(5-Phospho-D-ribosyl)-ATP + H2O <=> Phosphoribosyl-AMP + Diphosphate (R04035, EC 3.6.1.31). Catalysed by phosphoribosyl-AMP cyclohydrolase / phosphoribosyl-ATP pyrophosphohydrolase: hisI (BS34A_37960).
(3) Phosphoribosyl-AMP => 5-(5-Phospho-D-ribosylaminoformimino)-1-(5-phosphoribosyl)-imidazole-4-carboxamide. Phosphoribosyl-AMP + H2O <=> 5-(5-Phospho-D-ribosylaminoformimino)-1-(5-phosphoribosyl)-imidazole-4-carboxamide (R04037, EC 3.5.4.19). Catalysed by phosphoribosyl-AMP cyclohydrolase / phosphoribosyl-ATP pyrophosphohydrolase: hisI.
(4) 5-(5-Phospho-D-ribosylaminoformimino)-1-(5-phosphoribosyl)-imidazole-4-carboxamide <=> N-(5'-Phospho-D-1'-ribulosylformimino)-5-amino-1-(5''-phospho-D-ribosyl)-4-imidazolecarboxamide (R04640, EC 5.3.1.16). Catalysed by phosphoribosylformimino-5-aminoimidazole carboxamide ribotide isomerase: hisA (BS34A_37980).
(5) N-(5'-Phospho-D-1'-ribulosylformimino)-5-amino-1-(5''-phospho-D-ribosyl)-4-imidazolecarboxamide => D-erythro-1-(Imidazol-4-yl)glycerol 3-phosphate. N-(5'-Phospho-D-1'-ribulosylformimino)-5-amino-1-(5''-phospho-D-ribosyl)-4-imidazolecarboxamide + L-Glutamine <=> D-erythro-1-(Imidazol-4-yl)glycerol 3-phosphate + 1-(5'-Phosphoribosyl)-5-amino-4-imidazolecarboxamide + L-Glutamate (R04558, EC 4.3.2.10). Catalysed by imidazole glycerol-phosphate synthase subunit HisF: hisF (BS34A_37970); imidazole glycerol-phosphate synthase subunit HisH: hisH (BS34A_37990).
(6) D-erythro-1-(Imidazol-4-yl)glycerol 3-phosphate => 3-(Imidazol-4-yl)-2-oxopropyl phosphate. D-erythro-1-(Imidazol-4-yl)glycerol 3-phosphate <=> 3-(Imidazol-4-yl)-2-oxopropyl phosphate + H2O (R03457, EC 4.2.1.19). Catalysed by imidazoleglycerol-phosphate dehydratase: hisB (BS34A_38000).
(7) 3-(Imidazol-4-yl)-2-oxopropyl phosphate <=> L-Histidinol phosphate. L-Histidinol phosphate + 2-Oxoglutarate <=> 3-(Imidazol-4-yl)-2-oxopropyl phosphate + L-Glutamate (R03243, EC 2.6.1.9). Catalysed by histidinol-phosphate aminotransferase: hisC (BS34A_24910).
(8) L-Histidinol phosphate => L-Histidinol. L-Histidinol phosphate + H2O <=> L-Histidinol + Orthophosphate (R03013, EC 3.1.3.15). Catalysed by histidinol-phosphatase (PHP family): hisJ (BS34A_32270).
(9) L-Histidinol => L-Histidinal. L-Histidinol + NAD+ <=> L-Histidinal + NADH + H+ (R03012, EC 1.1.1.23). Catalysed by histidinol dehydrogenase: hisD (BS34A_38010).
(10) L-Histidinal => L-Histidine. L-Histidinal + H2O + NAD+ <=> L-Histidine + NADH + H+ (R01163, EC 1.1.1.23). Catalysed by histidinol dehydrogenase: hisD.

[Histidine degradation, histidine => N-formiminoglutamate => glutamate (module M00045, complete in this genome)]
(1) L-Histidine => Urocanate. L-Histidine <=> Urocanate + Ammonia (R01168, EC 4.3.1.3). Catalysed by histidine ammonia-lyase: hutH (BS34A_42610).
(2) Urocanate => 4-Imidazolone-5-propanoate. 4-Imidazolone-5-propanoate <=> Urocanate + H2O (R02914, EC 4.2.1.49). Catalysed by urocanate hydratase: hutU (BS34A_42620).
(3) 4-Imidazolone-5-propanoate => N-Formimino-L-glutamate. 4-Imidazolone-5-propanoate + H2O <=> N-Formimino-L-glutamate (R02288, EC 3.5.2.7). Catalysed by imidazolonepropionase: hutI (BS34A_42630).
(4) N-Formimino-L-glutamate => N-Formyl-L-glutamate. Reaction R02286. No gene is listed for this step.
(5) N-Formyl-L-glutamate => L-Glutamate. Reaction R00525. No gene is listed for this step.
Alternative to steps 4-5: N-Formimino-L-glutamate => L-Glutamate. N-Formimino-L-glutamate + H2O <=> L-Glutamate + Formamide (R02285, EC 3.5.3.8). Catalysed by formiminoglutamase: hutG (BS34A_42640).

[Further reactions]
Imidazole-4-acetaldehyde => Imidazole-4-acetate. Imidazole-4-acetaldehyde + NAD+ + H2O <=> Imidazole-4-acetate + NADH + H+ (R04065, EC 1.2.1.3). Catalysed by aldehyde dehydrogenase (NAD+): ywdH (BS34A_41140), aldX (BS34A_43120), aldY (BS34A_42040), dhaS (BS34A_21420).
N-Methylhistamine => Methylimidazole acetaldehyde. N-Methylhistamine + H2O + Oxygen <=> Methylimidazole acetaldehyde + Ammonia + Hydrogen peroxide (R04674, EC 1.4.3.4). Catalysed by monoamine oxidase: yobN (BS34A_21100).

[Modules complete in this genome]
Histidine biosynthesis, PRPP => histidine (M00026)
Histidine degradation, histidine => N-formiminoglutamate => glutamate (M00045)
